One subsystem of Path2Models BMID000000142196, a genome-scale metabolic model of Streptococcus suis D12: 3 reactions and 3 genes.
The model assigns no subsystems; reactions are grouped by the KEGG pathway of their KEGG reaction, so a group may be only a fragment of its pathway. Arrows are two-way because the pipeline did not curate directions.

- (6R)-5,10-methylenetetrahydrofolate + H2O + glycine <=> L-serine + (6S)-5,6,7,8-tetrahydrofolate in the intracellular. 5,10-Methylenetetrahydrofolate:glycine hydroxymethyltransferase (EC 2.1.2.1), encoded by SSUD12_0939.
- H(+) + diphosphate(3-) + AMP + L-asparagine zwitterion <=> NH4(+) + ATP + L-aspartate(1-) in the intracellular. L-aspartate:ammonia ligase (AMP-forming) (EC 6.3.1.1, 6.3.5.4), encoded by SSUD12_0448 or SSUD12_0334.
- NH4(+) + L-aspartate(1-) <=> L-asparagine zwitterion + H2O in the intracellular. L-Asparagine amidohydrolase (EC 3.5.1.1, 3.5.1.38, 3.5.5.4), encoded by SSUD12_0334 or SSUD12_0448.

Subsystem: Cyanoamino acid metabolism